Lactobacillus concavus DSM 17758 (Tjmoutinho/Lactobacillus): Glycine, serine and threonine metabolism
Organism: Lapidilactobacillus concavus DSM 17758
7 reactions and 8 genes.
The model file names no subsystems; reactions are grouped by the subsystem or pathway that their identifiers have in BiGG, VMH, KEGG or MetaCyc, so a group may be only a fragment of its pathway.

1. ATP:L-aspartate 4-phosphotransferase (rxn00337_c), EC 2.7.2.4
   ATP + L-Aspartate ⇌ ADP + 4-Phospho-L-aspartate  (cytosol)
   Genes: 1423735_._3_._peg_._777

2. L-Aspartate-4-semialdehyde:NADP+ oxidoreductase (phosphorylating) (rxn01643_c), EC 1.2.1.11
   NADPH + H+ + 4-Phospho-L-aspartate → NADP + Phosphate + L-Aspartate4-semialdehyde  (cytosol)
   Genes: 1423735_._3_._peg_._783 or 1423735_._3_._peg_._783

3. rxn12191 (rxn12191_c), EC 1.1.1.-, 1.1.1.1
   NADP + Choline ⇌ NADPH + H+ + Betaine aldehyde  (cytosol)
   Genes: 1423735_._3_._peg_._1147 or 1423735_._3_._peg_._1425 or 1423735_._3_._peg_._1503 or 1423735_._3_._peg_._1504

4. choline dehydrogenase (rxn10770_c), EC 1.1.1.1
   NAD + Choline ⇌ NADH + H+ + Betaine aldehyde  (cytosol)
   Genes: 1423735_._3_._peg_._1147 or 1423735_._3_._peg_._1425 or 1423735_._3_._peg_._1503 or 1423735_._3_._peg_._1504

5. D-serine ammonia-lyase (rxn00166_c), EC 4.3.1.18
   D-Serine → NH3 + Pyruvate  (cytosol)
   Genes: 1423735_._3_._peg_._1223

6. S-Adenosyl-L-methionine:glycine N-methyltransferase (rxn00270_c), EC 2.1.1.156, 2.1.1.162, 2.1.1.20
   S-Adenosyl-homocysteine + H+ + Sarcosine → S-Adenosyl-L-methionine + Glycine  (cytosol)

7. 5,10-Methylenetetrahydrofolate:glycine hydroxymethyltransferase (rxn00692_c), EC 2.1.2.1
   H2O + Glycine + 5-10-Methylenetetrahydrofolate ⇌ L-Serine + Tetrahydrofolate  (cytosol)
   Genes: 1423735_._3_._peg_._120

Genes: 1423735_._3_._peg_._777, 1423735_._3_._peg_._120, 1423735_._3_._peg_._783, 1423735_._3_._peg_._1147, 1423735_._3_._peg_._1425, 1423735_._3_._peg_._1503, 1423735_._3_._peg_._1504, 1423735_._3_._peg_._1223